Xenobiotics metabolism in Salmonella enterica subsp enterica serovar Heidelberg str 41579
Subsystem of AGORA2 Salmonella enterica subsp enterica serovar Heidelberg str 41579, a genome-scale metabolic model of Salmonella enterica subsp enterica serovar Heidelberg str 41579, version 2.01. It holds 48 reactions and 42 genes.

reaction | equation | compartment | EC | gene rule | PMID
alcophosphamide:NAD+ oxidoreductase | Aldophosphamide + H+ + NADH <=> Alcophosphamide + NAD+ | cytosol | - | SEEH1579_RS46410 or WP_000152574.1 or SEEH1579_RS36140 or SEEH1579_RS38870 or WP_000864920.1 | -
2-carboxybenzaldehyde dehydrogenase | H2O + NAD+ + o-Formylbenzoic acid <=> 2 H+ + NADH + Phthalate | cytosol | - | SEEH1579_RS41860 or WP_000799940.1 or WP_001289138.1 | -
2-Hydroxy-6-oxo-6-(2-carboxyphenyl)-hexa-2,4-dienoate hydrolase | 2-Hydroxy-6-oxo-6-(2-carboxyphenyl)-hexa-2,4-dienoate + H2O <=> H+ + 2-Oxopent-4-enoate + Phthalate | cytosol | - | SEEH1579_RS39670 | -
2-Hydroxy-6-oxo-(2-aminophenyl)-hexa-2,4-dienoate benzoylhydrolase | 2-Hydroxy-6-oxo-(2-aminophenyl)-hexa-2,4-dienoate + H2O <=> anthranilate + H+ + 2-Oxopent-4-enoate | cytosol | - | SEEH1579_RS39670 | -
2-Hydroxy-6-oxo-octa-2,4-dienoate acylhydrolase | 2-Hydroxy-6-oxo-octa-2,4-dienoate + H2O <=> H+ + 2-Oxopent-4-enoate + Propionate | cytosol | - | SEEH1579_RS39670 | -
2-chloro-2,5-dihydro-5-oxofuran-2-acetate lyase | H+ + 2,3,5-Trichloro-cis,cis-muconate <=> Hydrochloric Acid + 2,5-Dichloro-carboxymethylenebut-2-en-4-olide | cytosol | - | WP_001129708.1 | -
3-Chloro-cis,cis-muconate cycloisomerisation | 3-Chloro-cis,cis-muconate + H+ <=> Hydrochloric Acid + 4-Carboxymethylenebut-2-en-4-olide | cytosol | - | WP_001129708.1 | -
2,5-Dichloro-cis,cis-muconate synthase | Hydrochloric Acid + trans-2-Chlorodienelactone <=> 2,5-Dichloro-cis,cis-muconate + H+ | cytosol | - | WP_001129708.1 | -
Dichloromethane chloride-lyase (chloride-hydrolysing) | Dichloromethane + H2O <=> 2 Hydrochloric Acid + formaldehyde | cytosol | - | SEEH1579_RS45105 or WP_000281718.1 or SEEH1579_RS37590 | -
formaldehyde:NAD+ oxidoreductase (mycothiol-formylating) | formaldehyde + Mycothiol + NAD+ <=> H+ + NADH + S-Formylmycothiol | cytosol | - | SEEH1579_RS41860 or WP_000799940.1 or WP_001289138.1 | -
Cyclohexylamine:oxygen oxidoreductase (deaminating) | Cyclohexylamine + H2O + O2 => Cyclohexanone + Hydrogen peroxide + Ammonium | cytosol | - | SEEH1579_RS33765 or WP_000989177.1 | -
cyclohexane-1,2-dione acylhydrolase (decyclizing) | 6-Oxohexanoate + H+ <=> Cyclohexan-1,2-dione + H2O | cytosol | - | SEEH1579_RS29810 | -
Cyanohydrin benzaldehyde-lyase | Cyanohydrin <=> hydrogen cyanide + Ketone | cytosol | - | WP_001186146.1 | -
cis-2-Chloro-4-carboxymethylenebut-2-en-1,4-olide cis-trans-isomerase | cis-2-Chlorodienelactone <=> trans-2-Chlorodienelactone | cytosol | - | WP_000781182.1 or SEEH1579_RS29815 | -
cis-3-Chloro-2-propene-1-ol:NAD+ oxidoreductase | cis-3-Chloro-2-propene-1-ol + NAD+ <=> cis-3-Chloroallyl aldehyde + H+ + NADH | cytosol | - | WP_000152574.1 or SEEH1579_RS46410 or SEEH1579_RS38870 or SEEH1579_RS36140 or WP_000864920.1 | -
Cephalosporin-C acetylhdrolase | Cephalosporin C + H2O <=> Acetate + Deacetylcephalosporin C + H+ | cytosol | - | WP_000213959.1 | -
2,2-Dialkylglycine carboxylyase(amino-transferring) | 2,2-Dialkylglycine + 2 H+ + Pyruvate <=> L-alanine + CO2 + Dialkyl ketone | cytosol | - | WP_000780203.1 | -
Malonyl-CoA:3,4-dichloroaniline N-malonyltransferase | 3,4-Dichloroaniline + Malonyl-CoA <=> N-(3,4-Dichlorophenyl)-malonamate + CoA | cytosol | - | SEEH1579_RS36205 or WP_000200329.1 | -
5,6-dihydro-5-fluorouracil amidohydrolase | 5,6-Dihydro-5-fluorouracil + H2O <=> alpha-Fluoro-beta-ureidopropionic acid + H+ | cytosol | - | SEEH1579_RS34300 or SEEH1579_RS41165 | -
5-deoxy-5-fluorocytidine aminohydrolase | 5-Deoxy-5-fluorocytidine + H2O + H+ <=> 5-Deoxy-5-fluorouridine + Ammonium | cytosol | - | SEEH1579_RS26825 | -
N-Formimino-L-aspartate iminohydrolase | H2O + N-Formimino-L-aspartate <=> N-Formyl-L-aspartate + Ammonium | cytosol | - | SEEH1579_RS26750 | -
ATP:5-fluorodeoxyuridine 5-phosphotransferase | 5-Fluorodeoxyuridine + ATP <=> 5-Fluorodeoxyuridine monophosphate + ADP | cytosol | - | WP_001173663.1 | -
5-fluoromuconolactone lyase (decyclizing) | 2-Fluoro-cis,cis-muconate + H+ <=> 5-Fluoromuconolactone | cytosol | - | WP_001129708.1 | -
ATP:5-fluorouridine 5-phosphotransferase | 5-Fluorouridine + ATP <=> 5-Fluorouridine monophosphate + ADP | cytosol | - | SEEH1579_RS48010 or WP_000806780.1 | -
5-fluorouridine monophosphate:diphosphate phospho-alpha-D-ribosyl-transferase | 5-Fluorouracil + H+ + 5-Phospho-alpha-D-ribose 1-diphosphate <=> 5-Fluorouridine monophosphate + Diphosphate | cytosol | - | WP_000334205.1 or SEEH1579_RS30745 | -
ATP:guanidinoethyyl-methyl-phosphate phosphotransferase | ATP + Guanidinoethyl methyl phosphate <=> ADP + H+ + N-Phosphoguanidinoethyl methyl phosphate | cytosol | - | SEEH1579_RS34185 or WP_000529555.1 | -
Trichloroethanol:NAD+ Oxidoreductase | Chloral Hydrate + H+ + NADH => Trichloroethanol + H2O + NAD+ | cytosol | 1.1.1.1 | SEEH1579_RS46410 or WP_000152574.1 or WP_000864920.1 or SEEH1579_RS36140 or SEEH1579_RS38870 | -
4-Hydroxymethylsalicylaldehyde: NAD+ Oxidoreductase | 2-Hydroxy-4-hydroxymethyl-benzaldehyde + H2O + NAD+ <=> 4-Hydroxymethylsalicylate + 2 H+ + NADH | cytosol | - | SEEH1579_RS41860 or WP_000799940.1 or WP_001289138.1 | -
1-Hydroxy-2-naphthaldehyde: NAD+ Oxidoreductase | 1-Hydroxy-2-naphthaldehyde + H2O + NAD+ <=> 1-Hydroxy-2-naphthoate + 2 H+ + NADH | cytosol | - | SEEH1579_RS41860 or WP_000799940.1 or WP_001289138.1 | -
2-hydroxy-6-oxocyclohexane-1-carbonyl-CoA hydrolase (decyclizing) | 6-Oxo-2-hydroxycyclohexane-1-carboxyl-CoA + H2O <=> 3-Hydroxypimelyl-CoA + H+ | cytosol | - | SEEH1579_RS29725 or WP_000425488.1 | -
6-oxocyclohex-1-ene-1-carbonyl-CoA hydrolase (decyclizing) | 6-Ketoxycyclohex-1-ene-1-carboxyl-CoA + 2 H2O <=> 3-Hydroxypimelyl-CoA + H+ | cytosol | - | SEEH1579_RS39670 | -
4-hydroxy-5-phenyltetrahydro-1,3-oxazin-2-one:NAD+ oxidoreductase | 4-Hydroxy-5-phenyltetrahydro-1,3-oxazin-2-one + NAD+ <=> 5-Phenyl-1,3-oxazinane-2,4-dione + H+ + NADH | cytosol | - | WP_000864920.1 or SEEH1579_RS36140 or SEEH1579_RS38870 or SEEH1579_RS46410 or WP_000152574.1 | -
3-Isopropylbut-3-enoyl-CoA thioesterase | 3-Isopropylbut-3-enoyl-CoA + H2O <=> 3-Isopropylbut-3-enoic acid + CoA + 2 H+ | cytosol | - | WP_000425488.1 or SEEH1579_RS29725 | -
4-Isopropenyl-2-oxy-cyclohexanecarboxyl-CoA Hydrolase | 4-Isopropenyl-2-ketocyclohexane-1-carboxyl-CoA + H2O <=> 3-Isopropenylpimelyl-CoA + H+ | cytosol | - | SEEH1579_RS39670 | -
2-Ketocyclohexane-1-carboxyl-CoA Hydrolase | 2-Oxocyclohexane-1-carbonyl-CoA + H2O <=> 2 H+ + Pimeloyl-CoA | cytosol | - | WP_000425488.1 or SEEH1579_RS29725 | -
ATP:5-methyldeoxycytidine-5-phosphate phosphotransferase | ATP + Deoxy-5-methylcytidylate <=> 5-Methyldeoxycytidine diphosphate + ADP | cytosol | - | WP_000224567.1 | -
3-Methylsalicylaldehyde: NAD+ Oxidoreductase | H2O + 2-Hydroxy-3-methylbenzaldehyde + NAD+ <=> 3-Methylsalicylate + 2 H+ + NADH | cytosol | - | WP_000799940.1 or SEEH1579_RS41860 or WP_001289138.1 | -
1-Naphthaldehyde: NAD+ Oxidoreductase | 1-Naphthaldehyde + H2O + NAD+ <=> alpha-Naphthoic acid + 2 H+ + NADH | cytosol | - | WP_001289138.1 or SEEH1579_RS41860 or WP_000799940.1 | -
2-Naphthaldehyde: NAD+ Oxidoreductase | 2-Naphthaldehyde + H2O + NAD+ <=> beta-Naphthoic acid + 2 H+ + NADH | cytosol | - | WP_001289138.1 or SEEH1579_RS41860 or WP_000799940.1 | -
6-Oxo-2-hydroxy-7-(4-chlorophenyl)-3,8,8-trichloroocta-2E,4E,7E-trienoate hydrolase | 6-Oxo-2-hydroxy-7-(4-chlorophenyl)-3,8,8-trichloroocta-2E,4E,7E- trienoate + H2O <=> 2-(4-Chlorophenyl)-3,3-dichloropropenoate + H+ + 2-Hydroxy-3-chloropenta-2,4-dienoate | cytosol | - | SEEH1579_RS39670 | -
Penicillin hydrolase | H2O + Penicillin <=> H+ + Penicilloic acid | cytosol | - | SEEH1579_RS34300 or SEEH1579_RS41165 | -
Penicillin G Hydrolase | H2O + Penicillin G => Benzylpenicilloic acid + H+ | cytosol | - | SEEH1579_RS41165 or SEEH1579_RS34300 | -
Paraoxon Hydrolase | H2O + Paraoxon <=> 4-nitrophenolate + Diethylphosphoric acid + H+ | cytosol | - | SEEH1579_RS26290 or WP_001530701.1 | -
Parathion Hydrolase | H2O + Parathion <=> 4-nitrophenolate + Diethylthiophosphoric acid + H+ | cytosol | - | WP_001530701.1 or SEEH1579_RS26290 | -
2-phenyl-1,3-propanediol monocarbamate:NAD+ oxidoreductase | 2-Phenyl-1,3-propanediol monocarbamate + NAD+ <=> 3-Carbamoyl-2-phenylpropionaldehyde + H+ + NADH | cytosol | - | WP_000152574.1 or SEEH1579_RS46410 or WP_000864920.1 or SEEH1579_RS38870 or SEEH1579_RS36140 | -
trans-3-Chloro-2-propene-1-ol:NAD+ oxidoreductase | NAD+ + trans-3-Chloro-2-propene-1-ol <=> H+ + NADH + trans-3-Chloroallyl aldehyde | cytosol | - | WP_000152574.1 or SEEH1579_RS46410 or SEEH1579_RS38870 or SEEH1579_RS36140 or WP_000864920.1 | -
6-thioinosine 5-monophosphate:NAD+ oxidoreductase | 6-Thioinosine 5-monophosphate + H2O + NAD+ <=> 6-Thioxanthine 5-monophosphate + H+ + NADH | cytosol | - | WP_000944174.1 | -
ATP:viomycin O-phosphotransferase | ATP + Viomycin <=> ADP + H+ + O-Phosphoviomycin | cytosol | - | WP_000002900.1 or SEEH1579_RS43680 | -

Genes: SEEH1579_RS46410, WP_000152574.1, SEEH1579_RS36140, SEEH1579_RS38870, WP_000864920.1, SEEH1579_RS41860, WP_000799940.1, WP_001289138.1, WP_001129708.1, SEEH1579_RS33765, WP_000989177.1, SEEH1579_RS29810, WP_001186146.1, WP_000781182.1, SEEH1579_RS29815, WP_000213959.1, WP_000780203.1, SEEH1579_RS36205, WP_000200329.1, SEEH1579_RS45105, WP_000281718.1, SEEH1579_RS37590, SEEH1579_RS34300, SEEH1579_RS41165, SEEH1579_RS26825, SEEH1579_RS26750, WP_001173663.1, SEEH1579_RS48010, WP_000806780.1, WP_000334205.1, SEEH1579_RS30745, SEEH1579_RS34185, WP_000529555.1, SEEH1579_RS39670, SEEH1579_RS29725, WP_000425488.1, WP_000224567.1, SEEH1579_RS26290, WP_001530701.1, WP_000944174.1, WP_000002900.1, SEEH1579_RS43680